One subsystem of Prevotella ruminicola (mohammadrezazargar/cowmunity1.0), a genome-scale metabolic model of an organism or community that the file does not name: 6 reactions and 5 genes.
The model file names no subsystems; reactions are grouped by the subsystem or pathway that their identifiers have in BiGG, VMH, KEGG or MetaCyc, so a group may be only a fragment of its pathway.

reaction | equation | compartment | EC | gene rule | PMID
5,10-methylenetetrahydrofolate:NADP+ oxidoreductase | NADP + 5-10-Methylenetetrahydrofolate <=> NADPH + 5-10-Methenyltetrahydrofolate | cytosol_0 | 1.5.1.5 | fig|81582.3.peg.324 and fig|81582.3.peg.324 | -
S Aminomethyldihydrolipoylprotein 6S tetrahydrofolate aminomethyltransferase ammonia forming | H2O + 5-10-Methenyltetrahydrofolate <=> H+ + 5-Formyltetrahydrofolate | cytosol_0 | 2.1.2.10 | fig|81582.3.peg.1044 | -
5-Formyltetrahydrofolate cyclo-ligase (ADP-forming) | ATP + 5-Formyltetrahydrofolate => ADP + Phosphate + 5-10-Methenyltetrahydrofolate | cytosol_0 | 6.3.3.2 | fig|81582.3.peg.2481 | -
5-Formyltetrahydrofolate:L-glutamate N-formiminotransferase | L-Glutamate + 5-Formyltetrahydrofolate <=> H+ + Tetrahydrofolate + N-Formyl-L-glutamate | cytosol_0 | 2.1.2.5 | fig|81582.3.peg.2264 | -
5,6,7,8-Tetrahydrofolate:NADP+ oxidoreductase | NADP + Tetrahydrofolate <=> NADPH + H+ + Dihydrofolate | cytosol_0 | 1.5.1.3 | fig|81582.3.peg.881 | -
Dihydrofolate:NADP+ oxidoreductase | NADP + Dihydrofolate <=> NADPH + H+ + Folate | cytosol_0 | 1.5.1.3 | fig|81582.3.peg.881 | -

Genes: fig|81582.3.peg.881, fig|81582.3.peg.324, fig|81582.3.peg.1044, fig|81582.3.peg.2481, fig|81582.3.peg.2264

Subsystem: One carbon pool by folate